One subsystem of blankName (saracardoso/Metabolic_Models), a genome-scale metabolic model of Homo sapiens: 4034 reactions and 586 genes (part 12 of 22).

1828. MAR08600
   (+)-alpha-pinene [cytosol] -> (+)-alpha-pinene [extracellular]
   MetaNetX MNXR95896 Closed in the default model.

1829. MAR08602
   alpha-pinene-oxide [cytosol] -> alpha-pinene-oxide [extracellular]
   MetaNetX MNXR95884 Closed in the default model.

1830. MAR08612
   aquacob(III)alamin [extracellular] -> aquacob(III)alamin [cytosol]
   MetaNetX MNXR95905

1831. MAR08636
   cytosine [cytosol] <-> cytosine [extracellular]
   Genes: SLC29A2
   MetaNetX MNXR96930

1832. MAR08678
   cortisol [cytosol] <-> cortisol [extracellular]
   MetaNetX MNXR96917

1833. MAR08679
   corticosterone [cytosol] <-> corticosterone [extracellular]
   MetaNetX MNXR96918

1834. MAR08686
   3-mercaptolactate-cysteine-disulfide [cytosol] -> 3-mercaptolactate-cysteine-disulfide [extracellular]
   MetaNetX MNXR101467 Closed in the default model.

1835. MAR08696
   beta-carotene [cytosol] <-> beta-carotene [extracellular]
   MetaNetX MNXR96452

1836. MAR08723
   dopamine-3-O-sulfate [cytosol] -> dopamine-3-O-sulfate [extracellular]

1837. MAR08732
   3 Na+ [extracellular] + selenate [extracellular] -> 3 Na+ [cytosol] + selenate [cytosol]
   Genes: SLC13A1
   MetaNetX MNXR104326 Closed in the default model.

1838. MAR08760
   D-tagatose [extracellular] -> D-tagatose [cytosol] Closed in the default model.

1839. MAR08797
   phenylacetylglutamine [cytosol] <-> phenylacetylglutamine [extracellular]
   MetaNetX MNXR102621

1840. MAR08846
   dehydroascorbic acid [cytosol] <-> dehydroascorbic acid [extracellular]
   Genes: SLC2A3 or SLC2A1 or SLC2A4
   MetaNetX MNXR97377

1841. MAR08849
   3,5,3-triiodothyronine-4-sulfate [cytosol] -> 3,5,3-triiodothyronine-4-sulfate [extracellular]
   MetaNetX MNXR104936 Closed in the default model.

1842. MAR08850
   ATP [cytosol] + H2O [cytosol] + testosterone glucuronide [cytosol] -> ADP [cytosol] + H+ [cytosol] + Pi [cytosol] + testosterone glucuronide [extracellular]
   Genes: ABCC1
   MetaNetX MNXR104955

1843. MAR08852
   testosterone [cytosol] <-> testosterone [extracellular]
   MetaNetX MNXR104959

1844. MAR08853
   3 Na+ [extracellular] + thiosulfate [extracellular] -> 3 Na+ [cytosol] + thiosulfate [cytosol]
   Genes: SLC13A1
   MetaNetX MNXR104967 Closed in the default model.

1845. MAR08854
   thromboxane A2 [cytosol] <-> thromboxane A2 [extracellular]
   MetaNetX MNXR104980

1846. MAR08861
   H2O [cytosol] + urea [cytosol] -> H2O [extracellular] + urea [extracellular]
   Genes: SLC14A2 or SLC14A1
   MetaNetX MNXR105156 Closed in the default model.

1847. MAR08863
   12-hydroxydodecanoic acid [cytosol] -> 12-hydroxydodecanoic acid [extracellular]
   MetaNetX MNXR105219 Closed in the default model.

1848. MAR08864
   14-hydroxytetradecanoic acid [cytosol] -> 14-hydroxytetradecanoic acid [extracellular]
   MetaNetX MNXR105222 Closed in the default model.

1849. MAR08865
   16-hydroxyhexadecanoic acid [cytosol] -> 16-hydroxyhexadecanoic acid [extracellular]
   MetaNetX MNXR105220 Closed in the default model.

1850. MAR08866
   19-hydroxytestosterone [cytosol] -> 19-hydroxytestosterone [extracellular]
   MetaNetX MNXR105221 Closed in the default model.

1851. MAR08869
   aflatoxin B1-exo-8,9-epoxide [cytosol] -> aflatoxin B1-exo-8,9-epoxide [extracellular]
   MetaNetX MNXR97869 Closed in the default model.

1852. MAR08870
   estradiol-17beta [cytosol] <-> estradiol-17beta [extracellular]
   MetaNetX MNXR97956

1853. MAR08873
   IV3NeuAc,III3Fuc-nLc4Cer [cytosol] -> IV3NeuAc,III3Fuc-nLc4Cer [extracellular]
   MetaNetX MNXR99684 Closed in the default model.

1854. MAR08878
   globoside [cytosol] <-> globoside [extracellular]
   MetaNetX MNXR100060

1855. MAR08881
   GD1beta [cytosol] -> GD1beta [extracellular]
   MetaNetX MNXR100081 Closed in the default model.

1856. MAR08883
   GD1c [cytosol] <-> GD1c [extracellular]
   MetaNetX MNXR100084

1857. MAR08889
   betaine [extracellular] + 2 Na+ [extracellular] -> betaine [cytosol] + 2 Na+ [cytosol]
   Genes: SLC6A12 Closed in the default model.

1858. MAR08892, EC 3.6.3.10
   ATP [cytosol] + H2O [cytosol] + K+ [extracellular] -> ADP [cytosol] + H+ [cytosol] + K+ [cytosol] + Pi [cytosol]
   Genes: (ATP4A and ATP4B) or (ATP12A and ATP4B)
   MetaNetX MNXR100657 Closed in the default model.

1859. MAR08893
   glycerate [cytosol] -> glycerate [extracellular]

1860. MAR08896
   GP1calpha [cytosol] -> GP1calpha [extracellular]
   MetaNetX MNXR100394 Closed in the default model.

1861. MAR08898
   GP1c [cytosol] <-> GP1c [extracellular]
   MetaNetX MNXR100396

1862. MAR08899
   GQ1balpha [cytosol] -> GQ1balpha [extracellular]
   MetaNetX MNXR100424 Closed in the default model.

1863. MAR08901
   GQ1b [cytosol] <-> GQ1b [extracellular]
   MetaNetX MNXR100426

1864. MAR08903
   GT1a [cytosol] <-> GT1a [extracellular]
   MetaNetX MNXR100439

1865. MAR08905
   4-hydroxy-17beta-estradiol [cytosol] -> 4-hydroxy-17beta-estradiol [extracellular]
   MetaNetX MNXR100610 Closed in the default model.

1866. MAR08907
   4-hydroxyphenylacetate [cytosol] <-> 4-hydroxyphenylacetate [extracellular]
   Rhea 33178, 33175; MetaNetX MNXR95054

1867. MAR08913
   lactose [Golgi apparatus] -> lactose [cytosol]
   MetaNetX MNXR101027 Closed in the default model.

1868. MAR08763
   lactose [cytosol] -> lactose [lysosome]
   MetaNetX MNXR101027 Closed in the default model.

1869. MAR08925
   Na+ [extracellular] + NH3 [cytosol] -> Na+ [cytosol] + NH3 [extracellular]
   Genes: SLC9A3 or SLC9A1 or SLC9A2
   MetaNetX MNXR101916 Closed in the default model.

1870. MAR08927
   (1R,2S)-naphthalene 1,2-oxide [cytosol] -> (1R,2S)-naphthalene 1,2-oxide [extracellular]
   MetaNetX MNXR102194 Closed in the default model.

1871. MAR08931
   progesterone [cytosol] <-> progesterone [extracellular]
   MetaNetX MNXR103168

1872. MAR09173
   XTP [cytosol] <-> XTP [extracellular]

1873. MAR09175
   itaconate [cytosol] -> itaconate [extracellular] Closed in the default model.

1874. MAR09176
   estriol [cytosol] <-> estriol [extracellular]

1875. MAR09182
   D-arginine [cytosol] <-> D-arginine [extracellular]

1876. MAR09183
   ADP-glucose [cytosol] <-> ADP-glucose [extracellular]

1877. MAR09184
   ADP-mannose [cytosol] <-> ADP-mannose [extracellular]

1878. MAR09185
   D-ribulose [cytosol] -> D-ribulose [extracellular] Closed in the default model.

1879. MAR09187
   glucose-1,6-bisphosphate [cytosol] <-> glucose-1,6-bisphosphate [extracellular]

1880. MAR09188
   hyodeoxycholate [cytosol] -> hyodeoxycholate [extracellular] Closed in the default model.

1881. MAR09189
   glycodeoxycholate [cytosol] -> glycodeoxycholate [extracellular] Closed in the default model.

1882. MAR09192
   adrenaline [cytosol] -> adrenaline [extracellular]
   Genes: SLC22A2 or SLC29A4 or SLC22A1 Closed in the default model.

1883. MAR09193
   agmatine [cytosol] <-> agmatine [extracellular]
   Genes: SLC22A2

1884. MAR09608
   lipoic acid [extracellular] + 2 Na+ [extracellular] -> lipoic acid [cytosol] + 2 Na+ [cytosol]
   Genes: SLC5A6

1885. MAR09610
   Na+ [extracellular] + succinate [extracellular] -> Na+ [cytosol] + succinate [cytosol]
   Genes: SLC13A2

1886. MAR09636
   L-iduronic acid [cytosol] -> L-iduronic acid [extracellular]

1887. MAR09638
   4-aminobutanal [cytosol] <-> 4-aminobutanal [extracellular]

1888. MAR09639
   alloxan [cytosol] -> alloxan [extracellular] Closed in the default model.

1889. MAR09641
   sphingosine [cytosol] <-> sphingosine [extracellular]

1890. MAR09642
   ADP-ribose-2-phosphate [cytosol] -> ADP-ribose-2-phosphate [extracellular] Closed in the default model.

1891. MAR09643
   G00040 [cytosol] -> G00040 [extracellular] Closed in the default model.

1892. MAR09644
   G00079 [cytosol] -> G00079 [extracellular] Closed in the default model.

1893. MAR09645
   G00082 [cytosol] -> G00082 [extracellular] Closed in the default model.

1894. MAR09647
   V3(NeuAc)2-Gb5Cer [cytosol] -> V3(NeuAc)2-Gb5Cer [extracellular] Closed in the default model.

1895. MAR09651
   G00086 [cytosol] -> G00086 [extracellular] Closed in the default model.

1896. MAR09652
   homovanillate [cytosol] -> homovanillate [extracellular] Closed in the default model.

1897. MAR09656
   4-hydroxyretinoic acid [cytosol] -> 4-hydroxyretinoic acid [extracellular] Closed in the default model.

1898. MAR09657
   3-deoxy-D-glycero-D-galacto-2-nonulosonic acid [cytosol] <-> 3-deoxy-D-glycero-D-galacto-2-nonulosonic acid [extracellular]

1899. MAR09659
   eumelanin [cytosol] -> eumelanin [extracellular] Closed in the default model.

1900. MAR09720
   dolichol [cytosol] -> dolichol [extracellular]

1901. MAR09728
   glycogen [cytosol] <-> glycogen [extracellular]

1902. MAR04312
   D-glucitol [cytosol] <-> D-glucitol [extracellular]
   Genes: ARCN1 or COPE or COPA or COPB1 or COPG2 or COPG1 or COPB2

1903. MAR08430
   creatine-phosphate [mitochondria] -> creatine-phosphate [cytosol]
   MetaNetX MNXR102417 Closed in the default model.

1904. Transport of Creatine Phosphate, Extracellular (Assumed Diffusion)
   creatine-phosphate [cytosol] <-> creatine-phosphate [extracellular]

1905. MAR08070
   (S)-3-sulfolactate [mitochondria] -> (S)-3-sulfolactate [cytosol]

1906. MAR08071
   (S)-3-sulfolactate [cytosol] -> (S)-3-sulfolactate [extracellular]
   MetaNetX MNXR104441 Closed in the default model.

1907. MAR09015
   SAM [cytosol] -> SAM [mitochondria]
   Genes: SLC25A26
   Evidence: PMID 14674884

1908. MAR09019
   CDP [cytosol] -> CDP [mitochondria]

1909. MAR00166
   pentanoyl-CoA [cytosol] <-> pentanoyl-CoA [mitochondria]

1910. MAR00172
   heptanoyl-CoA [cytosol] -> heptanoyl-CoA [mitochondria] Closed in the default model.

1911. MAR00175
   octanoyl-CoA [cytosol] -> octanoyl-CoA [mitochondria] Closed in the default model.

1912. MAR00178
   nonanoyl-CoA [cytosol] -> nonanoyl-CoA [mitochondria] Closed in the default model.

1913. MAR00182
   decanoyl-CoA [cytosol] <-> decanoyl-CoA [mitochondria]

1914. MAR00185
   undecanoyl-CoA [cytosol] -> undecanoyl-CoA [mitochondria] Closed in the default model.

1915. MAR00578
   acyl-CoA pool [cytosol] -> acyl-CoA pool [mitochondria]
   Evidence: PMID 1550861

1916. MAR00587
   CL pool [cytosol] <-> CL pool [mitochondria]

1917. MAR00962
   5(S)-HPETE [cytosol] <-> 5(S)-HPETE [mitochondria]

1918. MAR01145
   5-oxo-6-trans-LTB4 [cytosol] <-> 5-oxo-6-trans-LTB4 [mitochondria]

1919. MAR01173
   3-oxo-10(R)-hydroxy-octadeca-(6E,8E,12Z)-trienoate [cytosol] <-> 3-oxo-10(R)-hydroxy-octadeca-(6E,8E,12Z)-trienoate [mitochondria]

1920. MAR01187
   5-oxo-(6E)-12-epi-LTB4 [cytosol] <-> 5-oxo-(6E)-12-epi-LTB4 [mitochondria]

1921. MAR01215
   3-oxo-10(S)-hydroxy-octadeca-(6E,8E,12Z)-trienoate [cytosol] <-> 3-oxo-10(S)-hydroxy-octadeca-(6E,8E,12Z)-trienoate [mitochondria]

1922. MAR01243
   20-COOH-10,11-dihydro-LTB4 [cytosol] <-> 20-COOH-10,11-dihydro-LTB4 [mitochondria]

1923. MAR01267
   10,11-dihydro-LTB4-CoA [cytosol] -> 10,11-dihydro-LTB4-CoA [mitochondria] Closed in the default model.

1924. MAR01284
   10,11-dihydro-12-epi-LTB4 [cytosol] <-> 10,11-dihydro-12-epi-LTB4 [mitochondria]

1925. MAR01572
   HMG-CoA [cytosol] <-> HMG-CoA [mitochondria]
   MetaNetX MNXR100661

1926. MAR01602
   5beta-cholestan-3alpha,7alpha,12alpha-triol [cytosol] <-> 5beta-cholestan-3alpha,7alpha,12alpha-triol [mitochondria]
   Evidence: PMID 12543708
   MetaNetX MNXR105242, MNXR125293

1927. MAR01925
   cholesterol-STAR [cytosol] -> cholesterol-STAR [mitochondria] Closed in the default model.

1928. MAR01930
   isocaproic-aldehyde [mitochondria] -> isocaproic-aldehyde [cytosol]
   MetaNetX MNXR125315

1929. MAR08100
   isocaproic-aldehyde [cytosol] <-> isocaproic-aldehyde [extracellular]
   MetaNetX MNXR95036

1930. MAR01936
   pregnenolone [cytosol] <-> pregnenolone [mitochondria]
   MetaNetX MNXR103167

1931. MAR01994
   11-deoxycortisol [cytosol] -> 11-deoxycortisol [mitochondria]
   Evidence: PMID 15583024
   MetaNetX MNXR125313 Closed in the default model.

1932. MAR01997
   cortisol [cytosol] <-> cortisol [mitochondria]
   MetaNetX MNXR125314

1933. MAR02008
   11-deoxycorticosterone [cytosol] -> 11-deoxycorticosterone [mitochondria]
   Evidence: PMID 15583024
   MetaNetX MNXR125312

1934. MAR02012
   aldosterone [mitochondria] -> aldosterone [cytosol]

1935. MAR02013
   aldosterone [cytosol] <-> aldosterone [extracellular]

1936. MAR02065
   estrone-2,3-quinone [cytosol] <-> estrone-2,3-quinone [mitochondria]

1937. MAR02080
   estrone-3,4-quinone [cytosol] <-> estrone-3,4-quinone [mitochondria]

1938. MAR02094
   17beta-estradiol-3,4-quinone [cytosol] + H+ [inner mitochondria] -> 17beta-estradiol-3,4-quinone [mitochondria] + H+ [mitochondria]

1939. MAR02105
   17beta-estradiol-2,3-quinone [cytosol] <-> 17beta-estradiol-2,3-quinone [mitochondria]

1940. MAR03762
   2-methyl-3-oxopropanoate [cytosol] <-> 2-methyl-3-oxopropanoate [mitochondria]

1941. MAR03789
   methylmalonate [cytosol] <-> methylmalonate [mitochondria]

1942. MAR03818
   L-glutamate 5-semialdehyde [cytosol] -> L-glutamate 5-semialdehyde [mitochondria] Closed in the default model.

1943. MAR03946
   H2O2 [cytosol] -> H2O2 [mitochondria]
   MetaNetX MNXR98640 Closed in the default model.

1944. MAR03954
   aminoacetone [mitochondria] -> aminoacetone [cytosol]
   MetaNetX MNXR95150

1945. Assumed Passive Diffusion into Extracellular Space
   aminoacetone [extracellular] <-> aminoacetone [cytosol]

1946. MAR04205
   thiamin-PP [cytosol] + H+ [inner mitochondria] -> H+ [mitochondria] + thiamin-PP [mitochondria] Closed in the default model.

1947. MAR04266
   nicotinamide D-ribonucleotide [cytosol] -> nicotinamide D-ribonucleotide [mitochondria] Closed in the default model.

1948. MAR04684
   phenylacetaldehyde [cytosol] + H+ [inner mitochondria] -> H+ [mitochondria] + phenylacetaldehyde [mitochondria] Closed in the default model.

1949. MAR04720
   pantetheine [cytosol] <-> pantetheine [mitochondria]
   MetaNetX MNXR105410

1950. MAR04729
   N-pantothenoylcysteine [cytosol] -> N-pantothenoylcysteine [mitochondria]
   MetaNetX MNXR105422 Closed in the default model.

1951. MAR04754
   protoporphyrinogen IX [cytosol] -> protoporphyrinogen IX [mitochondria]
   Genes: ABCB6
   MetaNetX MNXR103127 Closed in the default model.

1952. MAR04756
   protoporphyrin [cytosol] <-> protoporphyrin [mitochondria]
   Genes: ABCB6

1953. MAR04760
   heme [cytosol] -> heme [mitochondria]
   Genes: ABCB6
   Evidence: PMID 17785948
   MetaNetX MNXR102625 Closed in the default model.

1954. MAR04843
   GDP [cytosol] + GTP [mitochondria] -> GDP [mitochondria] + GTP [cytosol]
   Genes: ALDH3A1 or ALDH3B2 or ALDH1A3
   Evidence: PMID 11078702
   MetaNetX MNXR105390 Closed in the default model.

1955. MAR04850
   dUMP [mitochondria] -> dUMP [cytosol]
   Evidence: PMID 12657464, 14519855, 16194150
   MetaNetX MNXR97813 Closed in the default model.

1956. MAR07859
   dUMP [cytosol] <-> dUMP [nucleus]
   MetaNetX MNXR97813

1957. MAR04870
   malonate [cytosol] + Pi [mitochondria] -> malonate [mitochondria] + Pi [cytosol]
   Genes: SLC25A10
   Evidence: PMID 14598172, 10585886, 4424886, 4441366, 5099217, 8329439
   MetaNetX MNXR105397 Closed in the default model.

1958. MAR04871
   malonate [cytosol] + sulfate [mitochondria] -> malonate [mitochondria] + sulfate [cytosol]
   Genes: SLC25A10
   Evidence: PMID 14598172, 10585886, 4424886, 4441366, 5099217, 8329439
   MetaNetX MNXR105398 Closed in the default model.

1959. MAR04872
   malonate [cytosol] + sulfite [mitochondria] -> malonate [mitochondria] + sulfite [cytosol]
   Genes: SLC25A10
   Evidence: PMID 14598172, 10585886, 4424886, 4441366, 5099217, 8329439
   MetaNetX MNXR105399 Closed in the default model.

1960. MAR04874
   NH3 [cytosol] <-> NH3 [mitochondria]
   Evidence: PMID 3888072
   MetaNetX MNXR101950

1961. MAR04888
   H2O [cytosol] -> H2O [mitochondria]
   Genes: AQP8
   Evidence: PMID 3888072, 4684694
   Rhea 29670, 29667; MetaNetX MNXR98641 Closed in the default model.

1962. MAR04898
   O2 [cytosol] <-> O2 [mitochondria]
   MetaNetX MNXR102090

1963. MAR04905
   ATP [cytosol] + Pi [mitochondria] -> ATP [mitochondria] + Pi [cytosol]
   Evidence: PMID 8132483
   MetaNetX MNXR105401 Closed in the default model.

1964. MAR04914
   CoA [cytosol] <-> CoA [mitochondria]
   Genes: SLC25A16 or SLC25A42
   Evidence: PMID 14598172, 19429682
   MetaNetX MNXR96815

1965. MAR04922
   CO2 [cytosol] <-> CO2 [mitochondria]
   Evidence: PMID 3888072, 911815
   MetaNetX MNXR96810

1966. MAR04951
   urea [cytosol] <-> urea [mitochondria]
   Genes: AQP9
   Evidence: PMID 10505683, 10747366, 11546670, 12571750, 12856182, 8514890, 9124577
   Rhea 32802, 32799; MetaNetX MNXR105156

1967. MAR04979
   thymine [cytosol] -> thymine [mitochondria]
   Evidence: PMID 12838422, 168203, 3728675, 8438778, 12006583, 14747464, 16595656, 17187757, 17279066, 6778226, 7479738, 7419607, 1260500
   MetaNetX MNXR104853

1968. MAR04998
   dGMP [mitochondria] -> dGMP [cytosol]
   MetaNetX MNXR97322 Closed in the default model.

1969. MAR05014
   dihydrothymine [mitochondria] -> dihydrothymine [cytosol]
   Evidence: PMID 1260500
   MetaNetX MNXR105411

1970. Transport of 5, 6-Dihydrothymine, Sodium Symport, EC 3.1.1.4
   dihydrothymine [cytosol] + Na+ [cytosol] <-> Na+ [extracellular] + dihydrothymine [extracellular]

1971. Transport of 5, 6-Dihydrothymine, Diffusion, EC 3.1.1.4
   dihydrothymine [cytosol] -> dihydrothymine [extracellular] Closed in the default model.

1972. MAR05022
   NH4+ [cytosol] -> NH4+ [mitochondria]
   Genes: RHAG or RHBG or RHCG
   Rhea 28750, 28747; MetaNetX MNXR101950 Closed in the default model.

1973. MAR05036
   guanosine [mitochondria] -> guanosine [cytosol]
   Genes: SLC29A1
   Evidence: PMID 12838422, 12006583, 14747464, 16595656, 17187757, 17279066, 7479738
   MetaNetX MNXR100433

1974. MAR05037
   guanosine [cytosol] <-> guanosine [extracellular]
   Genes: SLC29A1 or SLC29A2
   Evidence: PMID 12838422, 12006583, 14747464, 16595656, 17187757, 17279066, 7479738
   MetaNetX MNXR100433

1975. MAR05129
   guanosine [extracellular] + Na+ [extracellular] -> guanosine [cytosol] + Na+ [cytosol]
   Genes: SLC28A2 or SLC28A3
   Evidence: PMID 12856181, 10772724
   MetaNetX MNXR100435 Closed in the default model.

1976. MAR07729
   guanosine [cytosol] -> guanosine [lysosome]
   Genes: SLC29A3
   MetaNetX MNXR100433 Closed in the default model.

1977. MAR06360
   guanosine [extracellular] + 2 Na+ [extracellular] -> guanosine [cytosol] + 2 Na+ [cytosol]
   Genes: SLC28A3
   Evidence: PMID 12856181
   MetaNetX MNXR100436 Closed in the default model.

1978. Guanosine Transport in via Proton Symport Reversible
   guanosine [extracellular] + H+ [extracellular] -> guanosine [cytosol] + H+ [cytosol]
   Genes: SLC28A3
   Rhea 29586, 29583; MetaNetX MNXR100434 Closed in the default model.

1979. MAR05043
   Pi [cytosol] + H+ [inner mitochondria] -> H+ [mitochondria] + Pi [mitochondria]
   Genes: SLC25A3
   Evidence: PMID 14598172, 18406340, 2670944, 8132483
   MetaNetX MNXR102872

1980. MAR05222
   mitoApo-[ACP] [cytosol] -> mitoApo-[ACP] [mitochondria] Closed in the default model.

1981. MAR05225
   STAR [mitochondria] -> STAR [cytosol] Closed in the default model.

1982. MAR05224
   STAR [cytosol] -> STAR [lysosome] Closed in the default model.

1983. MAR05304
   dTMP [cytosol] -> dTMP [mitochondria]
   Evidence: PMID 17124168
   MetaNetX MNXR97806 Closed in the default model.

1984. MAR05361
   propanoyl-CoA [cytosol] <-> propanoyl-CoA [mitochondria]
   MetaNetX MNXR103102

1985. MAR06328
   ADP [cytosol] + ATP [mitochondria] <-> ADP [mitochondria] + ATP [cytosol]
   Genes: SLC25A5 or SLC25A4 or SLC25A6
   Evidence: PMID 1459, 18406340, 8132483, 14598172
   Rhea 35002, 34999; KEGG R00124; MetaNetX MNXR96123

1986. MAR06338
   ATP [mitochondria] + dATP [cytosol] -> ATP [cytosol] + dATP [mitochondria]
   Genes: SLC25A19
   Evidence: PMID 14598172
   MetaNetX MNXR97645

1987. MAR06339
   ATP [mitochondria] + dGTP [cytosol] -> ATP [cytosol] + dGTP [mitochondria]
   Genes: SLC25A19
   Evidence: PMID 14598172
   MetaNetX MNXR97670

1988. MAR06340
   ATP [mitochondria] + dUTP [cytosol] -> ATP [cytosol] + dUTP [mitochondria]
   Genes: SLC25A19
   Evidence: PMID 14598172
   MetaNetX MNXR97656

1989. MAR06341
   ADP [mitochondria] + dATP [cytosol] -> ADP [cytosol] + dATP [mitochondria]
   Genes: SLC25A19
   Evidence: PMID 14598172
   MetaNetX MNXR97638

1990. MAR06342
   ADP [mitochondria] + dGTP [cytosol] -> ADP [cytosol] + dGTP [mitochondria]
   Genes: SLC25A19
   Evidence: PMID 14598172
   MetaNetX MNXR97671

1991. MAR06343
   ADP [mitochondria] + dUTP [cytosol] -> ADP [cytosol] + dUTP [mitochondria]
   Genes: SLC25A19
   Evidence: PMID 14598172
   MetaNetX MNXR97655

1992. MAR06438
   3-carboxy-alpha-chromanol [cytosol] <-> 3-carboxy-alpha-chromanol [mitochondria]

1993. MAR06454
   gamma-carboxyethyl-hydroxychroman [mitochondria] -> gamma-carboxyethyl-hydroxychroman [cytosol]

1994. MAR06469
   13-carboxy-gamma-tocopherol [cytosol] -> 13-carboxy-gamma-tocopherol [mitochondria]

1995. MAR06513
   FAD [mitochondria] + FADH2 [cytosol] -> FAD [cytosol] + FADH2 [mitochondria]
   MetaNetX MNXR105454 Closed in the default model.

1996. MAR06517
   hydrogen-cyanide [cytosol] <-> hydrogen-cyanide [mitochondria]
   MetaNetX MNXR96957

1997. MAR06890
   4-hydroxybenzoate [cytosol] <-> 4-hydroxybenzoate [mitochondria]

1998. MAR06902
   all-trans-decaprenyl-diphosphate [cytosol] <-> all-trans-decaprenyl-diphosphate [mitochondria]

1999. MAR07638
   H+ [cytosol] -> H+ [mitochondria]
   Genes: SLC25A14 or UCP1 or SLC25A27 or UCP3 or UCP2
   MetaNetX MNXR100765 Closed in the default model.

2000. MAR07708
   glyoxalate [cytosol] <-> glyoxalate [mitochondria]
   MetaNetX MNXR100306

2001. MAR07757
   succinyl-CoA [cytosol] + H+ [inner mitochondria] -> H+ [mitochondria] + succinyl-CoA [mitochondria]
   Genes: DBI

2002. MAR07769
   SAH [cytosol] + SAM [mitochondria] <-> SAH [mitochondria] + SAM [cytosol]
   Genes: SLC25A26
   Evidence: PMID 14674884
   MetaNetX MNXR95811

2003. MAR07833
   ATP [mitochondria] + dTTP [cytosol] -> ATP [cytosol] + dTTP [mitochondria]
   Genes: SLC25A19
   MetaNetX MNXR97657

2004. MAR07834
   ADP [mitochondria] + dTTP [cytosol] -> ADP [cytosol] + dTTP [mitochondria]
   Genes: SLC25A19
   MetaNetX MNXR97658

2005. MAR07845
   ADP [mitochondria] + dCTP [cytosol] -> ADP [cytosol] + dCTP [mitochondria]
   Genes: SLC25A19
   MetaNetX MNXR97668

2006. MAR07846
   ATP [mitochondria] + dCTP [cytosol] -> ATP [cytosol] + dCTP [mitochondria]
   Genes: SLC25A19
   MetaNetX MNXR97669

2007. MAR07914
   10-formyl-THF-glu(5) [mitochondria] -> 10-formyl-THF-glu(5) [cytosol]
   MetaNetX MNXR94668 Closed in the default model.

2008. MAR07915
   10-formyl-THF-glu(5) [cytosol] -> 10-formyl-THF-glu(5) [lysosome]
   MetaNetX MNXR94668 Closed in the default model.

2009. MAR07917
   10-formyl-THF-glu(6) [mitochondria] -> 10-formyl-THF-glu(6) [cytosol]
   MetaNetX MNXR94669 Closed in the default model.

2010. MAR07918
   10-formyl-THF-glu(6) [cytosol] -> 10-formyl-THF-glu(6) [lysosome]
   MetaNetX MNXR94669 Closed in the default model.

2011. MAR07923
   10-formyl-THF-glu(7) [mitochondria] -> 10-formyl-THF-glu(7) [cytosol]
   MetaNetX MNXR94670

2012. MAR07924
   10-formyl-THF-glu(7) [cytosol] -> 10-formyl-THF-glu(7) [lysosome]
   MetaNetX MNXR94670

2013. MAR07995
   vitamin D2 [cytosol] <-> vitamin D2 [mitochondria]
   MetaNetX MNXR105201

2014. MAR07998
   25-hydroxyvitamin D2 [cytosol] <-> 25-hydroxyvitamin D2 [mitochondria]

2015. MAR08000
   (24R)-24,25-dihydroxycalciol [mitochondria] -> (24R)-24,25-dihydroxycalciol [cytosol] Closed in the default model.

2016. MAR08007
   (24R)-24,25-dihydroxycalciol [cytosol] -> (24R)-24,25-dihydroxycalciol [extracellular] Closed in the default model.

2017. MAR08001
   24R,25-dihyoxyvitamin D2 [mitochondria] -> 24R,25-dihyoxyvitamin D2 [cytosol] Closed in the default model.

2018. MAR08002
   24R,25-dihyoxyvitamin D2 [cytosol] -> 24R,25-dihyoxyvitamin D2 [extracellular] Closed in the default model.

2019. MAR08009
   calcidiol [cytosol] <-> calcidiol [mitochondria]

2020. MAR08089
   L-3-amino-isobutanoate [mitochondria] -> L-3-amino-isobutanoate [cytosol]
   Genes: ABAT

2021. MAR08090
   L-3-amino-isobutanoate [cytosol] -> L-3-amino-isobutanoate [extracellular]
   MetaNetX MNXR94853 Closed in the default model.

2022. 3-Amino-Isobutyrate Transport, Sodium Symport
   L-3-amino-isobutanoate [extracellular] + 2 Na+ [extracellular] -> L-3-amino-isobutanoate [cytosol] + 2 Na+ [cytosol]
   Evidence: PMID 21501141, 15058382, 18195088 Closed in the default model.

2023. 3-Amino-Isobutyrate Transport, Proton Symport
   H+ [extracellular] + L-3-amino-isobutanoate [extracellular] <-> H+ [cytosol] + L-3-amino-isobutanoate [cytosol]
   Evidence: PMID 21501141, 15058382, 18195088

2024. MAR08120
   pentaglutamyl-folate(THF) [mitochondria] -> pentaglutamyl-folate(THF) [cytosol]
   MetaNetX MNXR95093 Closed in the default model.

2025. MAR08119
   pentaglutamyl-folate(THF) [cytosol] -> pentaglutamyl-folate(THF) [lysosome]
   MetaNetX MNXR95093 Closed in the default model.

2026. MAR08122
   hexaglutamyl-folate(DHF) [mitochondria] -> hexaglutamyl-folate(DHF) [cytosol]
   MetaNetX MNXR95096 Closed in the default model.

2027. MAR08121
   hexaglutamyl-folate(DHF) [cytosol] -> hexaglutamyl-folate(DHF) [lysosome]
   MetaNetX MNXR95096 Closed in the default model.

2028. MAR08124
   hexaglutamyl-folate(THF) [mitochondria] -> hexaglutamyl-folate(THF) [cytosol]
   MetaNetX MNXR95105 Closed in the default model.

2029. MAR08123
   hexaglutamyl-folate(THF) [cytosol] -> hexaglutamyl-folate(THF) [lysosome]
   MetaNetX MNXR95105 Closed in the default model.

2030. MAR08126
   heptaglutamyl-folate(DHF) [mitochondria] -> heptaglutamyl-folate(DHF) [cytosol]
   MetaNetX MNXR95109

2031. MAR08125
   heptaglutamyl-folate(DHF) [cytosol] -> heptaglutamyl-folate(DHF) [lysosome]
   MetaNetX MNXR95109

2032. MAR08128
   heptaglutamyl-folate(THF) [mitochondria] -> heptaglutamyl-folate(THF) [cytosol]
   MetaNetX MNXR95112

2033. MAR08127
   heptaglutamyl-folate(THF) [cytosol] -> heptaglutamyl-folate(THF) [lysosome]
   MetaNetX MNXR95112

2034. MAR08356
   acetaldehyde [cytosol] <-> acetaldehyde [mitochondria]
   MetaNetX MNXR95212

2035. MAR08411
   O2- [cytosol] <-> O2- [mitochondria]
   MetaNetX MNXR102089

2036. MAR08505
   lactaldehyde [cytosol] <-> lactaldehyde [mitochondria]

2037. MAR08510
   (R)-S-lactoylglutathione [cytosol] <-> (R)-S-lactoylglutathione [mitochondria]

2038. MAR08562
   indole-3-acetaldehyde [cytosol] <-> indole-3-acetaldehyde [mitochondria]

2039. MAR08614
   cob(II)alamin [cytosol] -> cob(II)alamin [mitochondria]
   Genes: MMAA
   MetaNetX MNXR96476

2040. MAR08627
   N-acetyl-L-aspartate [mitochondria] -> N-acetyl-L-aspartate [cytosol]
   MetaNetX MNXR101807 Closed in the default model.

2041. Transport of N-Acetyl-L-Aspartate
   3 Na+ [cytosol] + N-acetyl-L-aspartate [cytosol] -> 3 Na+ [extracellular] + N-acetyl-L-aspartate [extracellular]
   Evidence: PMID 15836629 Closed in the default model.

2042. MAR08680
   corticosterone [cytosol] -> corticosterone [mitochondria]
   MetaNetX MNXR96918 Closed in the default model.

2043. MAR08776
   hydroxypyruvate [cytosol] <-> hydroxypyruvate [mitochondria]

2044. MAR08848
   thiocyanate [mitochondria] -> thiocyanate [cytosol]
   MetaNetX MNXR104749

2045. MAR06514
   thiocyanate [cytosol] <-> thiocyanate [extracellular]

2046. MAR09174
   itaconate [cytosol] -> itaconate [mitochondria] Closed in the default model.

2047. MAR09194
   agmatine [cytosol] <-> agmatine [mitochondria]

2048. MAR09675
   glycolate [mitochondria] <-> glycolate [cytosol]
   Rhea 29450, 29447

2049. MAR07705
   glycolate [cytosol] -> glycolate [peroxisome]
   MetaNetX MNXR100333 Closed in the default model.

2050. Diffusion of Glycolate
   glycolate [cytosol] <-> glycolate [extracellular]
   Rhea 29450, 29447; MetaNetX MNXR100333

2051. MAR09676
   indoleacetate [mitochondria] <-> indoleacetate [cytosol]

2052. Transport of Indole-3-Acetate
   indoleacetate [cytosol] <-> indoleacetate [extracellular]

2053. MAR09677
   L-1-pyrroline-3-hydroxy-5-carboxylate [mitochondria] -> L-1-pyrroline-3-hydroxy-5-carboxylate [cytosol] Closed in the default model.

2054. MAR01135
   20-COOH-LTB4 [cytosol] <-> 20-COOH-LTB4 [peroxisome]

2055. MAR01144
   5-oxo-6-trans-LTB4 [cytosol] <-> 5-oxo-6-trans-LTB4 [peroxisome]

2056. MAR01172
   3-oxo-10(R)-hydroxy-octadeca-(6E,8E,12Z)-trienoate [cytosol] <-> 3-oxo-10(R)-hydroxy-octadeca-(6E,8E,12Z)-trienoate [peroxisome]

2057. MAR01188
   5-oxo-(6E)-12-epi-LTB4 [cytosol] <-> 5-oxo-(6E)-12-epi-LTB4 [peroxisome]

2058. MAR01214
   3-oxo-10(S)-hydroxy-octadeca-(6E,8E,12Z)-trienoate [cytosol] <-> 3-oxo-10(S)-hydroxy-octadeca-(6E,8E,12Z)-trienoate [peroxisome]

2059. MAR01242
   20-COOH-10,11-dihydro-LTB4 [cytosol] <-> 20-COOH-10,11-dihydro-LTB4 [peroxisome]

2060. MAR01268
   10,11-dihydro-LTB4-CoA [cytosol] -> 10,11-dihydro-LTB4-CoA [peroxisome] Closed in the default model.

2061. MAR01283
   10,11-dihydro-12-epi-LTB4 [cytosol] <-> 10,11-dihydro-12-epi-LTB4 [peroxisome]

2062. MAR01443
   (R)-mevalonate [cytosol] <-> (R)-mevalonate [peroxisome]
   Genes: SLC16A1
   Evidence: PMID 17180682
   MetaNetX MNXR105406

2063. MAR02067
   estrone-2,3-quinone [cytosol] <-> estrone-2,3-quinone [peroxisome]

2064. MAR02082
   estrone-3,4-quinone [cytosol] <-> estrone-3,4-quinone [peroxisome]

2065. MAR02093
   17beta-estradiol-3,4-quinone [cytosol] <-> 17beta-estradiol-3,4-quinone [peroxisome]

2066. MAR02104
   17beta-estradiol-2,3-quinone [cytosol] <-> 17beta-estradiol-2,3-quinone [peroxisome]

2067. MAR02407
   (6Z,9Z,12Z,15Z,18Z)-tetracosapentaenoyl-CoA [cytosol] <-> (6Z,9Z,12Z,15Z,18Z)-tetracosapentaenoyl-CoA [peroxisome]
   Genes: ABCD1

2068. MAR02509
   (6Z,9Z,12Z,15Z,18Z,21Z)-tetracosahexaenoyl-CoA [cytosol] <-> (6Z,9Z,12Z,15Z,18Z,21Z)-tetracosahexaenoyl-CoA [peroxisome]
   Genes: ABCD1

2069. MAR02547
   5-oxo-EPE [cytosol] <-> 5-oxo-EPE [peroxisome]

2070. MAR03008
   ATP [cytosol] + H2O [cytosol] + propanoyl-CoA [cytosol] -> ADP [cytosol] + H+ [cytosol] + Pi [cytosol] + propanoyl-CoA [peroxisome]
   Genes: IDH3G or PDZD4 or ABCD1 or SLC6A8 or PNCK or DUSP9 or SSR4 or SRPK3 or BCAP31 or PLXNB3 or L1CAM
   Evidence: PMID 18619829
   MetaNetX MNXR106312 Closed in the default model.

2071. MAR03017
   (13Z)-eicosenoyl-CoA [cytosol] + ATP [cytosol] + H2O [cytosol] -> (13Z)-eicosenoyl-CoA [peroxisome] + ADP [cytosol] + H+ [cytosol] + Pi [cytosol]
   Genes: IDH3G or PDZD4 or ABCD1 or SLC6A8 or PNCK or DUSP9 or SSR4 or SRPK3 or BCAP31 or PLXNB3 or L1CAM
   Evidence: PMID 18619829

2072. MAR03018
   tricosanoyl-CoA [cytosol] -> tricosanoyl-CoA [peroxisome]
   Genes: ABCD1 Closed in the default model.

2073. MAR03020
   (15Z)-tetracosenoyl-CoA [cytosol] -> (15Z)-tetracosenoyl-CoA [peroxisome]
   Genes: ABCD1

2074. MAR03021
   12,15,18,21-tetracosatetraenoyl-CoA [cytosol] -> 12,15,18,21-tetracosatetraenoyl-CoA [peroxisome]
   Genes: ABCD1 Closed in the default model.

2075. MAR03022
   hexacosanoyl-CoA [cytosol] <-> hexacosanoyl-CoA [peroxisome]
   Genes: ABCD1
   Evidence: PMID 18757502
   MetaNetX MNXR124347

2076. MAR03023
   hexacosenoyl-CoA [cytosol] -> hexacosenoyl-CoA [peroxisome]
   Genes: ABCD1

2077. MAR03024
   (9Z,12Z,15Z,18Z,21Z)-tetracosapentaenoyl-CoA [cytosol] <-> (9Z,12Z,15Z,18Z,21Z)-tetracosapentaenoyl-CoA [peroxisome]
   Genes: ABCD1

2078. MAR03025
   (9Z,12Z,15Z,18Z)-tetracosatetraenoyl-CoA [cytosol] <-> (9Z,12Z,15Z,18Z)-tetracosatetraenoyl-CoA [peroxisome]
   Genes: ABCD1

2079. MAR03473
   AMP [peroxisome] + ATP [cytosol] -> AMP [cytosol] + ATP [peroxisome]
   Genes: SLC25A17
   Evidence: PMID 16756494, 9874197, 12445829, 14598172, 18406340, 9759482
   MetaNetX MNXR96124

2080. MAR03947
   H2O2 [cytosol] -> H2O2 [peroxisome]
   MetaNetX MNXR98640 Closed in the default model.

2081. MAR03948
   isopentenyl-pPP [cytosol] <-> isopentenyl-pPP [peroxisome]

2082. MAR04469
   hydroxypyruvate [cytosol] -> hydroxypyruvate [peroxisome]
   MetaNetX MNXR100702 Closed in the default model.

2083. MAR04890
   H2O [cytosol] -> H2O [peroxisome]
   Evidence: PMID 3888072, 4684694
   Rhea 29670, 29667; MetaNetX MNXR98641 Closed in the default model.

2084. MAR04900
   O2 [cytosol] <-> O2 [peroxisome]
   MetaNetX MNXR102090

2085. MAR04908
   ADP [cytosol] + ATP [peroxisome] <-> ADP [peroxisome] + ATP [cytosol]
   Genes: NME1-NME2 or NME3 or NME4 or NME5 or NME7 or AK9 or NME6 or NME1 or NME2
   Evidence: PMID 1459, 18406340, 8132483, 14598172
   Rhea 35002, 34999; KEGG R00124; MetaNetX MNXR96123

2086. MAR04915
   CoA [cytosol] -> CoA [peroxisome]
   Evidence: PMID 14598172
   MetaNetX MNXR96815 Closed in the default model.

2087. MAR04924
   CO2 [cytosol] -> CO2 [peroxisome]
   Evidence: PMID 3888072, 911815
   MetaNetX MNXR96810 Closed in the default model.

2088. MAR04945
   formyl-CoA [cytosol] <-> formyl-CoA [peroxisome]
   Evidence: PMID 11300510, 16171773, 18288723, 3768436, 911815

2089. MAR05344
   H+ [cytosol] + Pi [cytosol] -> H+ [peroxisome] + Pi [peroxisome]
   Evidence: PMID 8691743
   Rhea 29942, 29939; MetaNetX MNXR102871 Closed in the default model.

2090. MAR05346
   PPi [cytosol] <-> PPi [peroxisome]
   Evidence: PMID 3031070, 6253473
   MetaNetX MNXR103112

2091. MAR05362
   propanoyl-CoA [cytosol] -> propanoyl-CoA [peroxisome]
   MetaNetX MNXR103102 Closed in the default model.

2092. MAR05453
   Na+ [cytosol] -> Na+ [peroxisome]
   MetaNetX MNXR101804 Closed in the default model.

2093. MAR07590
   acylglycerone-phosphate [cytosol] <-> acylglycerone-phosphate [peroxisome]
   MetaNetX MNXR95448

2094. MAR07596
   alkyl-glycerone-3-phosphate [cytosol] <-> alkyl-glycerone-3-phosphate [peroxisome]
   MetaNetX MNXR95616

2095. MAR07707
   glyoxalate [cytosol] -> glyoxalate [peroxisome]
   MetaNetX MNXR100306 Closed in the default model.

2096. MAR07771
   NAD+ [peroxisome] -> NAD+ [cytosol]
   MetaNetX MNXR101881 Closed in the default model.

2097. MAR07775
   NADH [cytosol] -> NADH [peroxisome]
   MetaNetX MNXR101881 Closed in the default model.

2098. MAR07777
   NADP+ [peroxisome] -> NADP+ [cytosol]
   MetaNetX MNXR101896

2099. MAR07779
   NADPH [cytosol] -> NADPH [peroxisome]
   MetaNetX MNXR101894

2100. MAR07782
   ADP [cytosol] -> ADP [peroxisome]
   MetaNetX MNXR95484 Closed in the default model.

2101. MAR07783
   AMP [cytosol] -> AMP [peroxisome]
   MetaNetX MNXR95830 Closed in the default model.

2102. MAR07785
   ATP [cytosol] -> ATP [peroxisome]
   MetaNetX MNXR96140 Closed in the default model.

2103. MAR07788
   FADH2 [cytosol] -> FADH2 [peroxisome]
   MetaNetX MNXR99212 Closed in the default model.

2104. MAR07790
   FAD [cytosol] -> FAD [peroxisome]
   MetaNetX MNXR99217 Closed in the default model.

2105. MAR08020
   1-piperideine-6-carboxylate [cytosol] -> 1-piperideine-6-carboxylate [peroxisome]
   MetaNetX MNXR104832 Closed in the default model.

2106. MAR08359
   acetaldehyde [cytosol] <-> acetaldehyde [peroxisome]
   MetaNetX MNXR95212

2107. MAR08414
   O2- [cytosol] <-> O2- [peroxisome]
   MetaNetX MNXR102089

2108. MAR08754
   hypoxanthine [cytosol] -> hypoxanthine [peroxisome]
   MetaNetX MNXR100749 Closed in the default model.

2109. MAR08756
   ethanol [cytosol] <-> ethanol [peroxisome]
   Rhea 35270, 35267

2110. MAR08860
   urate [peroxisome] -> urate [cytosol]
   MetaNetX MNXR105145 Closed in the default model.

2111. MAR08926
   NH3 [cytosol] <-> NH3 [peroxisome]
   MetaNetX MNXR101950

2112. MAR09181
   D-arginine [cytosol] <-> D-arginine [peroxisome]

2113. MAR09680
   OAA [peroxisome] <-> OAA [cytosol]

2114. Transport of Oxaloacetate, Proton Symport
   H+ [cytosol] + OAA [cytosol] -> H+ [extracellular] + OAA [extracellular]
   Evidence: PMID 10722937
   MetaNetX MNXR102100 Closed in the default model.

2115. MAR01090
   acetyl-CoA [cytosol] <-> acetyl-CoA [nucleus]
   MetaNetX MNXR95223

2116. MAR01095
   H+ [cytosol] -> H+ [nucleus]
   Rhea 34982, 34979 Closed in the default model.

2117. MAR04274
   deamido-NAD [cytosol] -> deamido-NAD [nucleus]
   MetaNetX MNXR97625 Closed in the default model.

2118. MAR04277
   NH3 [cytosol] -> NH3 [nucleus]
   MetaNetX MNXR101950 Closed in the default model.

2119. MAR04535
   CMP-N-acetylneuraminate [cytosol] <-> CMP-N-acetylneuraminate [nucleus]
   Genes: SLC35A1
   MetaNetX MNXR96802

2120. MAR04893
   H2O [cytosol] <-> H2O [nucleus]
   Rhea 29670, 29667; MetaNetX MNXR98641

2121. MAR04904
   O2 [cytosol] <-> O2 [nucleus]

2122. MAR04916
   CoA [cytosol] <-> CoA [nucleus]
   Evidence: PMID 14598172

2123. MAR05422
   PPi [cytosol] -> PPi [nucleus]
   MetaNetX MNXR103112 Closed in the default model.

2124. MAR05423
   CTP [cytosol] <-> CTP [nucleus]
   MetaNetX MNXR96946

2125. MAR06617
   thioredoxin [cytosol] <-> thioredoxin [nucleus]

2126. MAR06619
   oxidized thioredoxin [cytosol] <-> oxidized thioredoxin [nucleus]

2127. MAR07653
   5-pp-inspP5 [cytosol] -> 5-pp-inspP5 [nucleus]
   MetaNetX MNXR103117 Closed in the default model.

2128. MAR07664
   biocytin [cytosol] <-> biocytin [nucleus]
   MetaNetX MNXR96263

2129. MAR07712
   AMP [cytosol] -> AMP [nucleus] Closed in the default model.

2130. MAR07763
   H2O2 [cytosol] <-> H2O2 [nucleus]
   MetaNetX MNXR98640

2131. MAR07764
   Pi [cytosol] <-> Pi [nucleus]
   Rhea 32826, 32823; MetaNetX MNXR102871

2132. MAR07765
   SAM [cytosol] <-> SAM [nucleus]
   MetaNetX MNXR95809

2133. MAR07767
   SAH [cytosol] <-> SAH [nucleus]
   MetaNetX MNXR95626

Subsystem: Transport reactions